One subsystem of KBase model GCF_000018405.1, a genome-scale metabolic model of Desulfosudis oleivorans Hxd3: 3 reactions and 8 genes.
The model file names no subsystems; reactions are grouped by the subsystem or pathway that their identifiers have in BiGG, VMH, KEGG or MetaCyc, so a group may be only a fragment of its pathway.

1. 2-phenylacetamide amidohydrolase, EC 3.5.1.4
   H2O + H+ + 2-Phenylacetamide ⇌ NH3 + PACT  (cytosol)
   Genes: DOLE_RS09780 and DOLE_RS02345

2. (S)-3-hydroxyacyl-CoA:NAD+ oxidoreductase, EC 1.1.1.157, 1.1.1.35
   NAD + 4 H+ + (3S)-3-Hydroxyadipyl-CoA ⇌ NADH + 3-Oxoadipyl-CoA  (cytosol)
   Genes: DOLE_RS08640 and DOLE_RS15955 and DOLE_RS04275 and DOLE_RS00775

3. L-Phenylalanine:2-oxoglutarate aminotransferase, EC 2.6.1.1, 2.6.1.5, 2.6.1.57
   2-Oxoglutarate + L-Phenylalanine ⇌ L-Glutamate + Phenylpyruvate  (cytosol)
   Genes: DOLE_RS00405 or DOLE_RS10170

Subsystem: Phenylalanine metabolism